Path2Models BMID000000142306: Pentose phosphate pathway
Organism: Sinorhizobium meliloti (strain SM11)
28 reactions and 37 genes.
The model assigns no subsystems; reactions are grouped by the KEGG pathway of their KEGG reaction, so a group may be only a fragment of its pathway. Arrows are two-way because the pipeline did not curate directions.

- D-fructofuranose 1,6-bisphosphate(4-) ⇌ D-glyceraldehyde 3-phosphate + glycerone phosphate in the intracellular. D-fructose-1,6-bisphosphate D-glyceraldehyde-3-phosphate-lyase (glycerone-phosphate-forming) (EC 4.1.2.13), encoded by SM11_chr2932 or SM11_pD0737 or SM11_pD1411.
- pyruvate + D-glyceraldehyde 3-phosphate ⇌ 2-dehydro-3-deoxy-6-phosphonato-D-gluconate(3-) in the intracellular. 2-dehydro-3-deoxy-D-gluconate-6-phosphate D-glyceraldehyde-3-phosphate-lyase (EC 4.1.2.-, 4.1.2.14), encoded by SM11_chr2709 or SM11_chr3053.
- H(+) + 2-dehydro-3-deoxy-6-phosphonato-D-gluconate(3-) + ADP ⇌ ATP + 2-dehydro-3-deoxy-D-gluconate in the intracellular. ATP:2-dehydro-3-deoxy-D-gluconate 6-phosphotransferase (EC 2.7.1.45), encoded by SM11_chr2559.
- H2O + 2-dehydro-3-deoxy-6-phosphonato-D-gluconate(3-) ⇌ 6-phosphonatooxy-D-gluconate in the intracellular. 6-Phospho-D-gluconate hydro-lyase(2-dehydro-3-deoxy-6-phospho-D-gluconate-forming) (EC 4.2.1.12), encoded by SM11_chr0341.
- CO(2) + D-ribulose 5-phosphate(2-) + NADPH ⇌ 6-phosphonatooxy-D-gluconate + NADP(+) in the intracellular. 6-phospho-D-gluconate:NADP+ 2-oxidoreductase (decarboxylating) (EC 1.1.1.-, 1.1.1.44), encoded by SM11_chr1399.
- H2O + 6-O-phosphono-D-glucono-1,5-lactone ⇌ H(+) + 6-phosphonatooxy-D-gluconate in the intracellular. 6-Phospho-D-glucono-1,5-lactone lactonohydrolase (EC 3.1.1.31), encoded by SM11_chr0342.
- H(+) + 6-phosphonatooxy-D-gluconate + ADP ⇌ ATP + D-gluconate in the intracellular. ATP:D-Gluconate 6-phosphotransferase (EC 2.7.1.12), encoded by SM11_pC1528 or SM11_pD0894.
- H2O + D-glucono-1,5-lactone ⇌ H(+) + D-gluconate in the intracellular. D-Glucono-1,5-lactone lactonohydrolase (EC 3.1.1.17), encoded by SM11_pC1637 or SM11_pD1173.
- H(+) + 6-O-phosphono-D-glucono-1,5-lactone + NADPH ⇌ NADP(+) + beta-D-glucose 6-phosphate(2-) in the intracellular. D-glucose-6-phosphate:NADP+ 1-oxidoreductase (EC 1.1.1.49), encoded by SM11_chr0343.
- alpha-D-glucose 6-phosphate(2-) ⇌ beta-D-glucose 6-phosphate(2-) in the intracellular. alpha-D-Glucose 6-phosphate ketol-isomerase (EC 5.1.3.15, 5.3.1.9), encoded by SM11_chr0123 or SM11_chr2708 or SM11_pD0449.
- D-glyceraldehyde 3-phosphate + acetaldehyde ⇌ 2-deoxy-D-ribofuranose 5-phosphate(2-) in the intracellular. 2-deoxy-D-ribose-5-phosphate acetaldehyde-lyase (D-glyceraldehyde-3-phosphate-forming) (EC 4.1.2.4), encoded by SM11_chr2714 or SM11_pD0790.
- H(+) + 2-deoxy-D-ribofuranose 5-phosphate(2-) + ADP ⇌ ATP + Deoxyribose in the intracellular. R02750 (EC 2.7.1.15), encoded by SM11_chr0051.
- 2-deoxy-alpha-D-ribose 1-phosphate(2-) ⇌ 2-deoxy-D-ribofuranose 5-phosphate(2-) in the intracellular. 2-deoxy-D-ribose 1-phosphate 1,5-phosphomutase (EC 5.4.2.7), encoded by SM11_chr3605.
- sedoheptulose 7-phosphate(2-) + D-glyceraldehyde 3-phosphate ⇌ D-xylulose 5-phosphate(2-) + D-ribose 5-phosphate in the intracellular. Sedoheptulose-7-phosphate:D-glyceraldehyde-3-phosphate glycolaldehyde transferase (EC 2.2.1.1), encoded by SM11_chr1707 or SM11_chr1708 or SM11_chr2724 or SM11_chr2926 or SM11_pD1410.
- H(+) + AMP + 5-phosphoribosyl diphosphate ⇌ ATP + D-ribose 5-phosphate in the intracellular. ATP:D-ribose-5-phosphate diphosphotransferase (EC 2.7.6.1), encoded by SM11_chr0833.
- alpha-D-ribose 1-phosphate(2-) ⇌ D-ribose 5-phosphate in the intracellular. D-Ribose 1,5-phosphomutase (EC 5.4.2.2, 5.4.2.7), encoded by SM11_chr3605 or SM11_chr3014.
- H(+) + ADP + D-ribose 5-phosphate ⇌ ATP + beta-D-ribose in the intracellular. ATP:D-ribose 5-phosphotransferase (EC 2.7.1.15), encoded by SM11_chr0051.
- D-ribulose 5-phosphate(2-) ⇌ D-ribose 5-phosphate in the intracellular. D-ribose-5-phosphate aldose-ketose-isomerase (EC 5.3.1.20, 5.3.1.6), encoded by SM11_chr1034 or SM11_chr1543 or SM11_pD1242.
- D-xylulose 5-phosphate(2-) ⇌ D-ribulose 5-phosphate(2-) in the intracellular. D-Ribulose-5-phosphate 3-epimerase (EC 5.1.3.1), encoded by SM11_chr1642 or SM11_pD1415.
- D-xylulose 5-phosphate(2-) + D-erythrose 4-phosphate(2-) ⇌ D-glyceraldehyde 3-phosphate + beta-D-fructofuranose 6-phosphate(2-) in the intracellular. D-Fructose 6-phosphate:D-glyceraldehyde-3-phosphate glycolaldehyde transferase (EC 2.2.1.1), encoded by SM11_chr1707 or SM11_chr1708 or SM11_chr2724 or SM11_chr2926 or SM11_pD1410.
- D-erythrose 4-phosphate(2-) + beta-D-fructofuranose 6-phosphate(2-) ⇌ sedoheptulose 7-phosphate(2-) + D-glyceraldehyde 3-phosphate in the intracellular. sedoheptulose-7-phosphate:D-glyceraldehyde-3-phosphate glyceronetransferase (EC 2.2.1.2), encoded by SM11_chr3219.
- H2O + D-fructofuranose 1,6-bisphosphate(4-) ⇌ beta-D-fructofuranose 6-phosphate(2-) + phosphate in the intracellular. D-Fructose-1,6-bisphosphate 1-phosphohydrolase (EC 3.1.3.11), encoded by SM11_pD1408.
- beta-D-fructofuranose 6-phosphate(2-) ⇌ alpha-D-glucose 6-phosphate(2-) in the intracellular. alpha-D-Glucose 6-phosphate ketol-isomerase (EC 5.3.1.9), encoded by SM11_chr0123 or SM11_chr2708 or SM11_pD0449.
- H(+) + D-fructofuranose 1,6-bisphosphate(4-) + ADP ⇌ ATP + beta-D-fructofuranose 6-phosphate(2-) in the intracellular. ATP:D-fructose-6-phosphate 1-phosphotransferase (EC 2.7.1.11), encoded by SM11_pD1408.
- H(+) + AMP + D-fructofuranose 1,6-bisphosphate(4-) ⇌ ADP + beta-D-fructofuranose 6-phosphate(2-) in the intracellular. ADP:D-fructose-6-phosphate 1-phosphotransferase (EC 2.7.1.146), encoded by SM11_pD1408.
- 5-phosphoribosyl diphosphate + ADP ⇌ ATP + alpha-D-ribose 1,5-bisphosphate in the intracellular. ATP:ribose-1,5-bisphosphate phosphotransferase (EC 2.7.4.23), encoded by SM11_pD0758.
- D-glucono-1,5-lactone + Ubiquinol ⇌ D-glucopyranose + Ubiquinone in the intracellular. D-glucose:ubiquinone oxidoreductase (EC 1.1.5.2), encoded by SM11_chr0640.
- AH2 + D-glucono-1,5-lactone ⇌ D-glucopyranose + an oxidized electron acceptor in the intracellular. D-glucose:acceptor 1-oxidoreductase (EC 1.1.99.10, 1.1.99.35), encoded by SM11_chr0640.

Genes: SM11_chr2932, SM11_pD0737, SM11_pD1411, SM11_pD1408, SM11_chr0123, SM11_chr2708, SM11_pD0449, SM11_pD0758, SM11_chr2709, SM11_chr3053, SM11_chr0051, SM11_chr3605, SM11_chr2714, SM11_pD0790, SM11_chr0833, SM11_chr3014, SM11_chr1707, SM11_chr1708, SM11_chr2724, SM11_chr2926, SM11_pD1410, SM11_chr1034, SM11_chr1543, SM11_pD1242, SM11_chr1642, SM11_pD1415, SM11_chr1399, SM11_chr0342, SM11_chr0343, SM11_chr2559, SM11_chr0341, SM11_pC1528, SM11_pD0894, SM11_pC1637, SM11_pD1173, SM11_chr0640, SM11_chr3219